A KEGG organism pathway
Organism: Lysobacter sp. TY2-98 (Prokaryotes > Bacteria > other Gammaproteobacteria > Lysobacter)
The steps and any description are KEGG's general ones. This genome's genes are matched to them by orthology.

## Reaction sequence 1
Step 1: D-Fructose 6-phosphate => D-Glucosamine 6-phosphate. L-Glutamine + D-Fructose 6-phosphate <=> L-Glutamate + D-Glucosamine 6-phosphate (R00768, EC 2.6.1.16). Catalysed by glutamine---fructose-6-phosphate transaminase (isomerizing): glmS (DWG18_10850).
Step 2: D-Glucosamine 6-phosphate => alpha-D-Glucosamine 1-phosphate. alpha-D-Glucosamine 1-phosphate <=> D-Glucosamine 6-phosphate (R02060, EC 5.4.2.10). Catalysed by phosphoglucosamine mutase: DWG18_06235.
Step 3: alpha-D-Glucosamine 1-phosphate => N-Acetyl-alpha-D-glucosamine 1-phosphate. Acetyl-CoA + alpha-D-Glucosamine 1-phosphate <=> CoA + N-Acetyl-alpha-D-glucosamine 1-phosphate (R05332, EC 2.3.1.157). Catalysed by bifunctional UDP-N-acetylglucosamine pyrophosphorylase / glucosamine-1-phosphate N-acetyltransferase: glmU (DWG18_10810).
Step 4: N-Acetyl-alpha-D-glucosamine 1-phosphate => UDP-N-acetyl-alpha-D-glucosamine. UTP + N-Acetyl-alpha-D-glucosamine 1-phosphate <=> Diphosphate + UDP-N-acetyl-alpha-D-glucosamine (R00416, EC 2.7.7.23). Catalysed by bifunctional UDP-N-acetylglucosamine pyrophosphorylase / glucosamine-1-phosphate N-acetyltransferase: glmU.
Step 5: UDP-N-acetyl-alpha-D-glucosamine => UDP-N-acetyl-3-(1-carboxyvinyl)-D-glucosamine. Phosphoenolpyruvate + UDP-N-acetyl-alpha-D-glucosamine <=> UDP-N-acetyl-3-(1-carboxyvinyl)-D-glucosamine + Orthophosphate (R00660, EC 2.5.1.7). Catalysed by UDP-N-acetylglucosamine 1-carboxyvinyltransferase: murA (DWG18_03220).
Step 6: UDP-N-acetyl-3-(1-carboxyvinyl)-D-glucosamine => UDP-N-acetylmuramate. UDP-N-acetylmuramate + NAD+ <=> UDP-N-acetyl-3-(1-carboxyvinyl)-D-glucosamine + NADH + H+ (R03191, EC 1.3.1.98). Catalysed by UDP-N-acetylmuramate dehydrogenase: DWG18_08295. Alternatively: UDP-N-acetylmuramate + NADP+ <=> UDP-N-acetyl-3-(1-carboxyvinyl)-D-glucosamine + NADPH + H+ (R03192, EC 1.3.1.98). Catalysed by UDP-N-acetylmuramate dehydrogenase: DWG18_08295.

## Reaction sequence 2
Step 1: D-Fructose 6-phosphate <=> D-Mannose 6-phosphate. D-Mannose 6-phosphate <=> D-Fructose 6-phosphate (R00772, EC 5.3.1.8). Catalysed by mannose-1-phosphate guanylyltransferase / mannose-6-phosphate isomerase: DWG18_00415.
Step 2: D-Mannose 6-phosphate <=> D-Mannose 1-phosphate (R01818, EC 5.4.2.8). Catalysed by phosphomannomutase / phosphoglucomutase: DWG18_12515.
Step 3: D-Mannose 1-phosphate => GDP-mannose. GTP + D-Mannose 1-phosphate <=> Diphosphate + GDP-mannose (R00885, EC 2.7.7.13). Catalysed by mannose-1-phosphate guanylyltransferase / mannose-6-phosphate isomerase: DWG18_00415.
Step 4: GDP-mannose => GDP-4-dehydro-6-deoxy-D-mannose. GDP-mannose <=> GDP-4-dehydro-6-deoxy-D-mannose + H2O (R00888, EC 4.2.1.47). Catalysed by GDPmannose 4,6-dehydratase: gmd (DWG18_00905).
Step 5: GDP-4-dehydro-6-deoxy-D-mannose => GDP-4-amino-4,6-dideoxy-alpha-D-mannose. GDP-4-amino-4,6-dideoxy-alpha-D-mannose + 2-Oxoglutarate <=> GDP-4-dehydro-6-deoxy-D-mannose + L-Glutamate (R10460, EC 2.6.1.102). Catalysed by perosamine synthetase: DWG18_00890.

## Reaction sequence 3
Step 1: D-Ribulose 5-phosphate => D-Arabinose 5-phosphate. D-Arabinose 5-phosphate <=> D-Ribulose 5-phosphate (R01530, EC 5.3.1.13). Catalysed by arabinose-5-phosphate isomerase: DWG18_03210.
Step 2: D-Arabinose 5-phosphate => 3-Deoxy-D-manno-octulosonate 8-phosphate. 3-Deoxy-D-manno-octulosonate 8-phosphate + Orthophosphate <=> Phosphoenolpyruvate + D-Arabinose 5-phosphate + H2O (R03254, EC 2.5.1.55). Catalysed by 2-dehydro-3-deoxyphosphooctonate aldolase (KDO 8-P synthase): DWG18_09190.
Step 3: 3-Deoxy-D-manno-octulosonate 8-phosphate => 3-Deoxy-D-manno-octulosonate. 3-Deoxy-D-manno-octulosonate 8-phosphate + H2O <=> 3-Deoxy-D-manno-octulosonate + Orthophosphate (R03350, EC 3.1.3.45). Catalysed by 3-deoxy-D-manno-octulosonate 8-phosphate phosphatase (KDO 8-P phosphatase): DWG18_03205.
Step 4: 3-Deoxy-D-manno-octulosonate => CMP-3-deoxy-D-manno-octulosonate. CTP + 3-Deoxy-D-manno-octulosonate <=> Diphosphate + CMP-3-deoxy-D-manno-octulosonate (R03351, EC 2.7.7.38). Catalysed by 3-deoxy-manno-octulosonate cytidylyltransferase (CMP-KDO synthetase): DWG18_04585.

## Reaction sequence 4
Step 1: D-Glucose 1-phosphate => dTDP-glucose. dTTP + D-Glucose 1-phosphate <=> Diphosphate + dTDP-glucose (R02328, EC 2.7.7.24). Catalysed by glucose-1-phosphate thymidylyltransferase: rfbA (DWG18_03480).
Step 2: dTDP-glucose => dTDP-4-oxo-6-deoxy-D-glucose. dTDP-glucose <=> dTDP-4-oxo-6-deoxy-D-glucose + H2O (R06513, EC 4.2.1.46). Catalysed by dTDP-glucose 4,6-dehydratase: rfbB (DWG18_03475).
Step 3: dTDP-4-oxo-6-deoxy-D-glucose <=> dTDP-4-dehydro-beta-L-rhamnose (R06514, EC 5.1.3.13). Catalysed by dTDP-4-dehydrorhamnose 3,5-epimerase: rfbC (DWG18_03485).
Step 4: dTDP-4-dehydro-beta-L-rhamnose => dTDP-L-rhamnose. dTDP-L-rhamnose + NADP+ <=> dTDP-4-dehydro-beta-L-rhamnose + NADPH + H+ (R02777, EC 1.1.1.133). Catalysed by dTDP-4-dehydrorhamnose reductase: rfbD (DWG18_03490).

## Reaction sequence 5
Step 1: 1,6-Anhydro-N-acetyl-beta-muramate => N-Acetylmuramic acid 6-phosphate. ATP + 1,6-Anhydro-N-acetyl-beta-muramate + H2O <=> ADP + N-Acetylmuramic acid 6-phosphate (R12755, EC 2.7.1.170). Catalysed by anhydro-N-acetylmuramic acid kinase: DWG18_12485.
Step 2: N-Acetylmuramic acid 6-phosphate => N-Acetylmuramate. N-Acetylmuramic acid 6-phosphate + H2O <=> N-Acetylmuramate + Orthophosphate (R11785, EC 3.1.3.105). Catalysed by N-acetyl-D-muramate 6-phosphate phosphatase: gph (DWG18_08205).
Step 3: N-Acetylmuramate => N-Acetylmuramic acid alpha-1-phosphate. N-Acetylmuramate + ATP <=> N-Acetylmuramic acid alpha-1-phosphate + ADP (R11024, EC 2.7.1.221). Catalysed by N-acetylmuramate 1-kinase: DWG18_03270.
Step 4: N-Acetylmuramic acid alpha-1-phosphate => UDP-N-acetylmuramate. N-Acetylmuramic acid alpha-1-phosphate + UTP <=> UDP-N-acetylmuramate + Diphosphate (R11025, EC 2.7.7.99). Catalysed by N-acetyl-alpha-D-muramate 1-phosphate uridylyltransferase: DWG18_03265.

## Reaction sequence 6
Step 1: alpha-D-Glucose => alpha-D-Glucose 6-phosphate. ATP + alpha-D-Glucose <=> ADP + alpha-D-Glucose 6-phosphate (R01786, EC 2.7.1.2). Catalysed by glucokinase: glk (DWG18_14495).
Step 2: alpha-D-Glucose 6-phosphate => D-Glucose 1-phosphate. D-Glucose 1-phosphate <=> alpha-D-Glucose 6-phosphate (R00959, EC 5.4.2.2). Catalysed by phosphomannomutase / phosphoglucomutase: DWG18_12515.
Step 3: D-Glucose 1-phosphate => UDP-glucose. UTP + D-Glucose 1-phosphate <=> Diphosphate + UDP-glucose (R00289, EC 2.7.7.9). Catalysed by UTP--glucose-1-phosphate uridylyltransferase: galU (DWG18_05015).

## Reaction sequence 7
Step 1: UDP-glucose => UDP-glucuronate. UDP-glucose + H2O + 2 NAD+ <=> UDP-glucuronate + 2 NADH + 2 H+ (R00286, EC 1.1.1.22). Catalysed by UDPglucose 6-dehydrogenase: DWG18_05915.
Step 2: UDP-glucuronate <=> UDP-D-galacturonate (R01385, EC 5.1.3.6). Catalysed by UDP-glucuronate 4-epimerase: DWG18_05505.

## Reaction sequence 8 (genes listed for only part of it)
Step 1: UDP-N-acetyl-alpha-D-glucosamine => UDP-N-acetyl-2-amino-2-deoxy-D-glucuronate. UDP-N-acetyl-alpha-D-glucosamine + 2 NAD+ + H2O <=> UDP-N-acetyl-2-amino-2-deoxy-D-glucuronate + 2 NADH + 2 H+ (R00421, EC 1.1.1.136). Catalysed by UDP-N-acetyl-D-glucosamine/UDP-N-acetyl-D-galactosamine dehydrogenase: DWG18_05500.
Step 2: UDP-N-acetyl-2-amino-2-deoxy-D-glucuronate <=> UDP-N-acetyl-D-galactosaminuronic acid. Reaction R08706. No gene is listed for this step.
Step 3: From the substrate of step 1: UDP-N-acetyl-alpha-D-glucosamine <=> UDP-N-acetyl-D-galactosamine. Reaction R00418. No gene is listed for this step.
Step 4: UDP-N-acetyl-D-galactosamine => UDP-N-acetyl-D-galactosaminuronic acid. UDP-N-acetyl-D-galactosamine + 2 NAD+ + H2O <=> UDP-N-acetyl-D-galactosaminuronic acid + 2 NADH + 2 H+ (R06894, EC 1.1.1.-). Catalysed by UDP-N-acetyl-D-glucosamine/UDP-N-acetyl-D-galactosamine dehydrogenase: DWG18_05500.

## Further reactions
  dTDP-4-amino-4,6-dideoxy-D-galactose => dTDP-4-acetamido-4,6-dideoxy-alpha-D-galactose. Acetyl-CoA + dTDP-4-amino-4,6-dideoxy-D-galactose <=> CoA + dTDP-4-acetamido-4,6-dideoxy-alpha-D-galactose (R10142, EC 2.3.1.210). Catalysed by dTDP-4-amino-4,6-dideoxy-D-galactose acyltransferase: DWG18_00385.
  GDP-4-dehydro-6-deoxy-D-mannose => GDP-L-fucose. GDP-L-fucose + NADP+ <=> GDP-4-dehydro-6-deoxy-D-mannose + NADPH + H+ (R05692, EC 1.1.1.271). Catalysed by GDP-L-fucose synthase: DWG18_00900.
  UDP-N-acetyl-alpha-D-glucosamine <=> UDP-N-acetyl-D-mannosamine (R00420, EC 5.1.3.14). Catalysed by UDP-N-acetylglucosamine 2-epimerase (non-hydrolysing): DWG18_08115.
  UDP-glucose <=> UDP-alpha-D-galactose (R00291, EC 5.1.3.2). Catalysed by UDP-glucose 4-epimerase: galE (DWG18_10095).
  alpha-D-Glucose 6-phosphate <=> D-Fructose 6-phosphate (R13199, EC 5.3.1.9). Catalysed by glucose-6-phosphate isomerase: DWG18_06440.
  N-Acetyl-D-glucosamine => N-Acetyl-alpha-D-glucosamine 1-phosphate. N-Acetyl-D-glucosamine + ATP <=> N-Acetyl-alpha-D-glucosamine 1-phosphate + ADP (R08968, EC 2.7.1.162, 2.7.1.-). Catalysed by N-acetylmuramate 1-kinase: DWG18_03270.

This pathway is Biosynthesis of nucleotide sugars - Lysobacter sp. TY2-98.
KEGG pathway lyt01250
Class: Pathway map

## Modules complete in this genome
  CMP-KDO biosynthesis, ribulose-5P => CMP-KDO (M00063)
  UDP-Glc biosynthesis, Glc => UDP-Glc (M00549)
  dTDP-L-Rha biosynthesis, Glc-1P => dTDP-L-Rha (M00793)
  UDP-GlcNAc biosynthesis, prokaryotes, Fru-6P => UDP-GlcNAc (M00909)
  UDP-MurNAc biosynthesis, Fru-6P => UDP-MurNAc (M00995)
  GDP-L-Fuc biosynthesis, GDP-Man => GDP-L-Fuc (M01016)
  UDP-GlcA/GalA biosynthesis, UDP-Glc => UDP-GlcA => UDP-GalA (M00999)
  GDP-D-Rha4N biosynthesis, Fru-6P => GDP-D-Rha4N (M01006)
  UDP-MurNAc biosynthesis, anhMurNAc => UDP-MurNAc (M00996)
  GDP-D-Rha4NAc biosynthesis, GDP-Man => GDP-D-Rha4N => GDP-D-Rha4NAc (M01020)
  GDP-Man biosynthesis, Fru-6P => GDP-Man (M01000)
